A KEGG organism pathway
Organism: Bacillus haimaensis (Prokaryotes > Bacteria > Bacilli > Bacillus)
Projected from a reference pathway through KEGG orthologs, so not all of it need apply to this organism.
Only part of this genome's gene assignments is listed here. (part 4 of 4)

## Further reactions
  2-Oxoglutarate <=> Succinyl-CoA. 2-Oxoglutarate + CoA + NAD+ <=> Succinyl-CoA + CO2 + NADH + H+ (R08549, EC 1.2.1.105). Catalysed by 2-oxoglutarate dehydrogenase E2 component (dihydrolipoamide succinyltransferase): odhB.
  D-Glutamate <=> D-Glutamine. D-Glutamine + H2O <=> D-Glutamate + Ammonia (R01579, EC 3.5.1.2). Catalysed by phosphoribosylformylglycinamidine synthase subunit PurQ / glutaminase: purQ.
  (S)-Methylmalonate semialdehyde <=> Methylmalonate. (S)-Methylmalonate semialdehyde + NAD+ + H2O <=> Methylmalonate + NADH + H+ (R03869, EC 1.2.1.3). Catalysed by aldehyde dehydrogenase (NAD+): ABN702_08015.
  Phenylpyruvate <=> 2-Hydroxyphenylacetate. Phenylpyruvate + Oxygen <=> 2-Hydroxyphenylacetate + CO2 (R01372, EC 1.13.11.27). Catalysed by 4-hydroxyphenylpyruvate dioxygenase: hppD.
  D-Phenylalanine <=> Phenylpyruvate. D-Phenylalanine + 2-Oxoglutarate <=> Phenylpyruvate + D-Glutamate (R01582, EC 2.6.1.21). Catalysed by D-alanine transaminase: dat.
  4-Hydroxyphenylacetate <=> 3,4-Dihydroxyphenylacetate. 4-Hydroxyphenylacetate + Oxygen + NADH + H+ <=> 3,4-Dihydroxyphenylacetate + NAD+ + H2O (R02698, EC 1.14.14.9). Catalysed by 4-hydroxyphenylacetate 3-monooxygenase: hpaB (ABN702_16955).
  Itaconate <=> Itaconyl-CoA. ATP + Itaconate + CoA <=> ADP + Orthophosphate + Itaconyl-CoA (R02404, EC 6.2.1.5). Catalysed by succinyl-CoA synthetase alpha subunit: sucD; succinyl-CoA synthetase beta subunit: sucC.
  Glycerone phosphate <=> Methylglyoxal. Glycerone phosphate <=> Methylglyoxal + Orthophosphate (R01016, EC 4.2.3.3). Catalysed by methylglyoxal synthase: mgsA (ABN702_07125).
  GTP <=> Guanosine 3'-diphosphate 5'-triphosphate. ATP + GTP <=> AMP + Guanosine 3'-diphosphate 5'-triphosphate (R00429, EC 2.7.6.5). Catalysed by GTP diphosphokinase / guanosine-3',5'-bis(diphosphate) 3'-diphosphatase: ABN702_03790; GTP pyrophosphokinase: ABN702_13120.
  Guanosine 3',5'-bis(diphosphate) <=> GDP. Guanosine 3',5'-bis(diphosphate) + H2O <=> GDP + Diphosphate (R00336, EC 3.1.7.2). Catalysed by GTP diphosphokinase / guanosine-3',5'-bis(diphosphate) 3'-diphosphatase: ABN702_03790.
  GDP <=> GTP. GTP + Pyruvate <=> GDP + Phosphoenolpyruvate (R00430, EC 2.7.1.40). Catalysed by pyruvate kinase: pyk.
  Guanosine <=> Guanine. Guanosine + H2O <=> Guanine + D-Ribose (R01677, EC 3.2.2.1). Catalysed by purine nucleosidase: ABN702_12115.
  Guanine <=> GMP. GMP + Diphosphate <=> Guanine + 5-Phospho-alpha-D-ribose 1-diphosphate (R01229, EC 2.4.2.8). Catalysed by hypoxanthine phosphoribosyltransferase: hpt (ABN702_05320), hpt (ABN702_19900).
  Xanthosine <=> Xanthine. Xanthosine + H2O <=> Xanthine + D-Ribose (R02143, EC 3.2.2.1). Catalysed by purine nucleosidase: ABN702_12115.
  Xanthine <=> Xanthosine 5'-phosphate. Xanthosine 5'-phosphate + Diphosphate <=> Xanthine + 5-Phospho-alpha-D-ribose 1-diphosphate (R02142, EC 2.4.2.8). Catalysed by hypoxanthine phosphoribosyltransferase: hpt.
  Xanthosine <=> Xanthine. Xanthosine + Orthophosphate <=> Xanthine + alpha-D-Ribose 1-phosphate (R02297, EC 2.4.2.1). Catalysed by purine-nucleoside phosphorylase: deoD.
  Deoxyguanosine <=> Guanine. Deoxyguanosine + Orthophosphate <=> Guanine + 2-Deoxy-D-ribose 1-phosphate (R01969, EC 2.4.2.1). Catalysed by purine-nucleoside phosphorylase: deoD.
  Tetrahydrofolate <=> 10-Formyltetrahydrofolate. L-Methionyl-tRNA + 10-Formyltetrahydrofolate <=> Tetrahydrofolate + N-Formylmethionyl-tRNA (R03940, EC 2.1.2.9). Catalysed by methionyl-tRNA formyltransferase: fmt (ABN702_10420).
  Tetrahydrofolate <=> 5,10-Methenyltetrahydrofolate. 5'-Phosphoribosylglycinamide + 5,10-Methenyltetrahydrofolate + H2O <=> 5'-Phosphoribosyl-N-formylglycinamide + Tetrahydrofolate (R04326, EC 2.1.2.2). Catalysed by phosphoribosylglycinamide formyltransferase 1: purN.
  Adenosine <=> Adenine. Adenosine + H2O <=> Adenine + D-Ribose (R01245, EC 3.2.2.1). Catalysed by purine nucleosidase: ABN702_12115.
  Adenosine <=> Adenine. Adenosine + Orthophosphate <=> Adenine + alpha-D-Ribose 1-phosphate (R01561, EC 2.4.2.1). Catalysed by purine-nucleoside phosphorylase: deoD.
  AMP <=> Adenine. AMP + Diphosphate <=> Adenine + 5-Phospho-alpha-D-ribose 1-diphosphate (R00190, EC 2.4.2.7). Catalysed by adenine phosphoribosyltransferase: ABN702_03785.
  dATP <=> dADP. dATP + Pyruvate <=> dADP + Phosphoenolpyruvate (R01138, EC 2.7.1.40). Catalysed by pyruvate kinase: pyk.
  Deoxyadenosine <=> Deoxyinosine. Deoxyadenosine + H2O <=> Deoxyinosine + Ammonia (R02556, EC 3.5.4.4). Catalysed by adenosine deaminase: add.
  Deoxyadenosine <=> Adenine. Deoxyadenosine + Orthophosphate <=> Adenine + 2-Deoxy-D-ribose 1-phosphate (R02557, EC 2.4.2.1). Catalysed by purine-nucleoside phosphorylase: deoD.
  L-Methionine <=> Methanethiol. L-Methionine + H2O <=> Methanethiol + Ammonia + 2-Oxobutanoate (R00654, EC 4.4.1.11). Catalysed by methionine-gamma-lyase: megL (ABN702_02810).
  1-(5'-Phosphoribosyl)-5-amino-4-imidazolecarboxamide <=> 5-Amino-4-imidazolecarboxyamide. 1-(5'-Phosphoribosyl)-5-amino-4-imidazolecarboxamide + Diphosphate <=> 5-Amino-4-imidazolecarboxyamide + 5-Phospho-alpha-D-ribose 1-diphosphate (R04378, EC 2.4.2.7). Catalysed by adenine phosphoribosyltransferase: ABN702_03785.
  Inosine <=> Hypoxanthine. Inosine + H2O <=> Hypoxanthine + D-Ribose (R01770, EC 3.2.2.1). Catalysed by purine nucleosidase: ABN702_12115.
  Hypoxanthine <=> Deoxyinosine. Deoxyinosine + Orthophosphate <=> Hypoxanthine + 2-Deoxy-D-ribose 1-phosphate (R02748, EC 2.4.2.1). Catalysed by purine-nucleoside phosphorylase: deoD.
  IMP <=> Hypoxanthine. IMP + Diphosphate <=> Hypoxanthine + 5-Phospho-alpha-D-ribose 1-diphosphate (R01132, EC 2.4.2.8). Catalysed by hypoxanthine phosphoribosyltransferase: hpt.
  IMP <=> GMP. IMP + Ammonia + NADP+ <=> GMP + NADPH + H+ (R01134, EC 1.7.1.7). Catalysed by GMP reductase: guaC (ABN702_18570).
  Dimethylallyl diphosphate <=> tRNA containing 6-isopentenyladenosine. Dimethylallyl diphosphate + tRNA adenine <=> Diphosphate + tRNA containing 6-isopentenyladenosine (R01122, EC 2.5.1.75). Catalysed by tRNA dimethylallyltransferase: miaA (ABN702_09750).
  3-Methyl-2-oxobutanoic acid <=> L-Valine. L-Valine + H2O + NAD+ <=> 3-Methyl-2-oxobutanoic acid + Ammonia + NADH + H+ (R01434, EC 1.4.1.9). Catalysed by leucine dehydrogenase: bcd (ABN702_05195).
  (S)-3-Methyl-2-oxopentanoic acid <=> L-Isoleucine. L-Isoleucine + NAD+ + H2O <=> (S)-3-Methyl-2-oxopentanoic acid + Ammonia + NADH + H+ (R02196, EC 1.4.1.9). Catalysed by leucine dehydrogenase: bcd.
  D-Fructose <=> D-Fructose 6-phosphate. ATP + D-Fructose <=> ADP + D-Fructose 6-phosphate (R00760, EC 2.7.1.4). Catalysed by fructokinase: ABN702_03305.
  D-Fructose 1-phosphate <=> D-Fructose 1,6-bisphosphate. ATP + D-Fructose 1-phosphate <=> ADP + D-Fructose 1,6-bisphosphate (R13203, EC 2.7.1.56). Catalysed by 1-phosphofructokinase: pfkB (ABN702_14460).
  alpha-D-Glucose 6-phosphate <=> alpha-D-Glucose. Protein N(pi)-phospho-L-histidine + D-Glucose <=> Protein histidine + alpha-D-Glucose 6-phosphate (R02738, EC 2.7.1.199). Catalysed by glucose PTS system EIICBA or EIICB component: ptsG (ABN702_15270), ptsG (ABN702_18015).
  CTP <=> CMP. CTP + H2O <=> CMP + Diphosphate (R00515, EC 3.6.1.-). Catalysed by nucleoside triphosphate pyrophosphatase: ABN702_03570.
  CMP <=> Cytidine. ATP + Cytidine <=> ADP + CMP (R00513, EC 2.7.1.48). Catalysed by uridine kinase: udk (ABN702_03995).
  CMP <=> Cytidine. UTP + Cytidine <=> UDP + CMP (R00516). Catalysed by uridine kinase: udk.
  CMP <=> Cytidine. GTP + Cytidine <=> GDP + CMP (R00517, EC 2.7.1.48). Catalysed by uridine kinase: udk.
  CMP <=> Cytidine. dATP + Cytidine <=> dADP + CMP (R01548). Catalysed by uridine kinase: udk.
  CMP <=> Cytidine. dGTP + Cytidine <=> dGDP + CMP (R02091). Catalysed by uridine kinase: udk.
  CMP <=> Cytidine. dCTP + Cytidine <=> dCDP + CMP (R02371). Catalysed by uridine kinase: udk.
  CMP <=> Cytidine. dUTP + Cytidine <=> dUDP + CMP (R02372). Catalysed by uridine kinase: udk.
  CDP <=> CMP. ATP + CMP <=> ADP + CDP (R00512, EC 2.7.4.25). Catalysed by CMP/dCMP kinase: cmk (ABN702_06895).
  dUDP <=> dUMP. ATP + dUMP <=> ADP + dUDP (R02098, EC 2.7.4.9). Catalysed by dTMP kinase: tmk.
  dUMP <=> dCMP. dCMP + H2O <=> dUMP + Ammonia (R01663, EC 3.5.4.12). Catalysed by dCMP deaminase: ABN702_04175.
  L-Lysine <=> (3S)-3,6-Diaminohexanoate (R00461, EC 5.4.3.2). Catalysed by lysine 2,3-aminomutase: ablA (ABN702_07890).
  D-Lysine <=> 6-Amino-2-oxohexanoate. D-Lysine + 2-Oxo acid <=> 6-Amino-2-oxohexanoate + D-Amino acid (R02851, EC 2.6.1.21). Catalysed by D-alanine transaminase: dat.
  L-Serine <=> 5,10-Methylenetetrahydromethanopterin. L-Serine + 5,6,7,8-Tetrahydromethanopterin <=> 5,10-Methylenetetrahydromethanopterin + Glycine + H2O (R09099, EC 2.1.2.1). Catalysed by glycine hydroxymethyltransferase: glyA.
  Uroporphyrinogen I <=> Coproporphyrinogen I. Uroporphyrinogen I <=> Coproporphyrinogen I + 4 CO2 (R04972, EC 4.1.1.37). Catalysed by uroporphyrinogen decarboxylase: hemE.
  Heme <=> Heme O. Heme + H2O + trans,trans-Farnesyl diphosphate <=> Heme O + Diphosphate (R07411, EC 2.5.1.141). Catalysed by heme o synthase: cyoE (ABN702_10865).
  Heme O <=> Heme A. Heme O + H2O + 2 Acceptor <=> Heme A + 2 Reduced acceptor (R07412, EC 1.17.99.9). Catalysed by heme a synthase: ABN702_10870.
  Hydroxyproline <=> L-1-Pyrroline-3-hydroxy-5-carboxylate. Hydroxyproline + NAD+ <=> L-1-Pyrroline-3-hydroxy-5-carboxylate + NADH + H+ (R03291, EC 1.5.1.2). Catalysed by pyrroline-5-carboxylate reductase: proC.
  Hydroxyproline <=> L-1-Pyrroline-3-hydroxy-5-carboxylate. Hydroxyproline + NADP+ <=> L-1-Pyrroline-3-hydroxy-5-carboxylate + NADPH + H+ (R03293, EC 1.5.1.2). Catalysed by pyrroline-5-carboxylate reductase: proC.
  alpha-D-Ribose 1-phosphate <=> D-Ribose 5-phosphate (R01057, EC 5.4.2.7). Catalysed by phosphopentomutase: deoB (ABN702_06590).
  UMP <=> UTP. UTP + H2O <=> UMP + Diphosphate (R00662, EC 3.6.1.-). Catalysed by nucleoside triphosphate pyrophosphatase: ABN702_03570.
  UMP <=> Uracil. UMP + Diphosphate <=> Uracil + 5-Phospho-alpha-D-ribose 1-diphosphate (R00966, EC 2.4.2.9). Catalysed by uracil phosphoribosyltransferase: upp (ABN702_21525); pyrimidine operon attenuation protein / uracil phosphoribosyltransferase: pyrR (ABN702_10520).
  UMP <=> Uridine. UTP + Uridine <=> UDP + UMP (R00967). Catalysed by uridine kinase: udk.
  UMP <=> Uridine. GTP + Uridine <=> GDP + UMP (R00968, EC 2.7.1.48). Catalysed by uridine kinase: udk.
  UMP <=> Uridine. ITP + Uridine <=> IDP + UMP (R00970). Catalysed by uridine kinase: udk.
  UMP <=> Uridine. dGTP + Uridine <=> dGDP + UMP (R01880). Catalysed by uridine kinase: udk.
  UMP <=> Uridine. dTTP + Uridine <=> dTDP + UMP (R02097). Catalysed by uridine kinase: udk.
  UMP <=> Uridine. dCTP + Uridine <=> dCDP + UMP (R02327). Catalysed by uridine kinase: udk.
  UMP <=> Uridine. dUTP + Uridine <=> dUDP + UMP (R02332). Catalysed by uridine kinase: udk.
  Thiamin diphosphate <=> Thiamin monophosphate. Thiamin diphosphate + H2O <=> Thiamin monophosphate + Orthophosphate (R00615, EC 3.6.1.-). Catalysed by ribosome biogenesis GTPase / thiamine phosphate phosphatase: rsgA.
  Menaquinone <=> Menaquinol. Menaquinone + H+ + NADH <=> Menaquinol + NAD+ (R02964, EC 1.6.5.2). Catalysed by NAD(P)H dehydrogenase (quinone): wrbA (ABN702_09280), wrbA (ABN702_14645).
  meso-2,6-Diaminoheptanedioate <=> UDP-N-acetylmuramoyl-L-alanyl-gamma-D-glutamyl-meso-2,6-diaminopimelate. ATP + UDP-N-acetylmuramoyl-L-alanyl-D-glutamate + meso-2,6-Diaminoheptanedioate <=> ADP + Orthophosphate + UDP-N-acetylmuramoyl-L-alanyl-gamma-D-glutamyl-meso-2,6-diaminopimelate (R02788, EC 6.3.2.13). Catalysed by UDP-N-acetylmuramoyl-L-alanyl-D-glutamate--2,6-diaminopimelate ligase: ABN702_10640.
  UDP-N-acetylmuramoyl-L-alanyl-gamma-D-glutamyl-meso-2,6-diaminopimelate <=> UDP-N-acetylmuramoyl-L-alanyl-D-glutamyl-6-carboxy-L-lysyl-D-alanyl-D-alanine. ATP + UDP-N-acetylmuramoyl-L-alanyl-gamma-D-glutamyl-meso-2,6-diaminopimelate + D-Alanyl-D-alanine <=> ADP + Orthophosphate + UDP-N-acetylmuramoyl-L-alanyl-D-glutamyl-6-carboxy-L-lysyl-D-alanyl-D-alanine (R04617, EC 6.3.2.10). Catalysed by UDP-N-acetylmuramoyl-tripeptide--D-alanyl-D-alanine ligase: murF (ABN702_18850).
  UDP-N-acetylmuramoyl-L-alanyl-D-glutamyl-6-carboxy-L-lysyl-D-alanyl-D-alanine <=> Undecaprenyl-diphospho-N-acetylmuramoyl-L-alanyl-D-glutamyl-meso-2,6-diaminopimeloyl-D-alanyl-D-alanine. UDP-N-acetylmuramoyl-L-alanyl-D-glutamyl-6-carboxy-L-lysyl-D-alanyl-D-alanine + di-trans,poly-cis-Undecaprenyl phosphate <=> UMP + Undecaprenyl-diphospho-N-acetylmuramoyl-L-alanyl-D-glutamyl-meso-2,6-diaminopimeloyl-D-alanyl-D-alanine (R05630, EC 2.7.8.13). Catalysed by phospho-N-acetylmuramoyl-pentapeptide-transferase: mraY (ABN702_05965), mraY (ABN702_10635).
  D-Glucuronolactone <=> D-Glucarate. D-Glucuronolactone + NAD+ + 2 H2O <=> D-Glucarate + NADH + H+ (R02957, EC 1.2.1.3). Catalysed by aldehyde dehydrogenase (NAD+): ABN702_08015.
  Indole-3-acetaldehyde <=> Indole-3-acetate. Indole-3-acetaldehyde + NAD+ + H2O <=> Indole-3-acetate + NADH + H+ (R02678, EC 1.2.1.3). Catalysed by aldehyde dehydrogenase (NAD+): ABN702_08015.
  L-Formylkynurenine <=> Formylanthranilate. L-Formylkynurenine + H2O <=> Formylanthranilate + L-Alanine (R03936, EC 3.7.1.3). Catalysed by kynureninase: kynU.
  Anthranilate <=> L-Kynurenine. L-Kynurenine + H2O <=> Anthranilate + L-Alanine (R00987, EC 3.7.1.3). Catalysed by kynureninase: kynU.
  3-Hydroxyanthranilate <=> Cinnavalininate. 2 3-Hydroxyanthranilate + 4 Oxygen <=> Cinnavalininate + 2 Superoxide + 2 Hydrogen peroxide + 2 H+ (R02670, EC 1.11.1.6). Catalysed by catalase: ABN702_20900.
  Nicotinate D-ribonucleoside <=> Nicotinate. Nicotinate D-ribonucleoside + Orthophosphate <=> Nicotinate + alpha-D-Ribose 1-phosphate + H+ (R02295, EC 2.4.2.1). Catalysed by purine-nucleoside phosphorylase: deoD.
  dGDP <=> dGTP. dGTP + Pyruvate <=> dGDP + Phosphoenolpyruvate (R01858, EC 2.7.1.40). Catalysed by pyruvate kinase: pyk.
  dGDP <=> dGMP. ATP + dGMP <=> ADP + dGDP (R02090, EC 2.7.4.8). Catalysed by guanylate kinase: gmk.
  dCDP <=> dCMP. ATP + dCMP <=> ADP + dCDP (R01665, EC 2.7.4.25). Catalysed by CMP/dCMP kinase: cmk.
  4-Methyl-2-oxopentanoate <=> L-Leucine. L-Leucine + H2O + NAD+ <=> 4-Methyl-2-oxopentanoate + Ammonia + NADH + H+ (R01088, EC 1.4.1.9). Catalysed by leucine dehydrogenase: bcd.
  L-Alanine <=> Pyruvate. L-Alanine + NAD+ + H2O <=> Pyruvate + Ammonia + NADH + H+ (R00396, EC 1.4.1.1). Catalysed by alanine dehydrogenase: ald (ABN702_02940).
  L-Alanine <=> D-Alanine (R00401, EC 5.1.1.1). Catalysed by alanine racemase: alr (ABN702_18810).
  D-Arginine <=> 5-Guanidino-2-oxopentanoate. D-Arginine + 2-Oxo acid <=> 5-Guanidino-2-oxopentanoate + D-Amino acid (R02924, EC 2.6.1.21). Catalysed by D-alanine transaminase: dat.
  Indole <=> L-Tryptophan. L-Serine + Indole <=> L-Tryptophan + H2O (R00674, EC 4.2.1.20). Catalysed by tryptophan synthase alpha chain: trpA.
  O-Phospho-L-serine <=> L-Cysteine. O-Phospho-L-serine + Hydrogen sulfide <=> L-Cysteine + Orthophosphate (R07274, EC 2.5.1.47). Catalysed by cysteine synthase: cysK.
  dTTP <=> dTMP. dTTP + H2O <=> dTMP + Diphosphate (R11323, EC 3.6.1.-). Catalysed by nucleoside triphosphate pyrophosphatase: ABN702_03570.
  S-(Hydroxymethyl)glutathione <=> S-Formylglutathione. S-(Hydroxymethyl)glutathione + NAD+ <=> S-Formylglutathione + NADH + H+ (R06983, EC 1.1.1.284). Catalysed by S-(hydroxymethyl)glutathione dehydrogenase / alcohol dehydrogenase: ABN702_17785.
  5-Oxoproline <=> L-Glutamate. ATP + 5-Oxoproline + 2 H2O <=> ADP + Orthophosphate + L-Glutamate (R00251, EC 3.5.2.9). Catalysed by 5-oxoprolinase (ATP-hydrolysing) subunit A: ABN702_21220.
  D-Tagatose 6-phosphate <=> D-Tagatose 1,6-bisphosphate. D-Tagatose 6-phosphate + ATP <=> D-Tagatose 1,6-bisphosphate + ADP (R03236, EC 2.7.1.11). Catalysed by 6-phosphofructokinase 1: pfkA.
  D-Tagatose 6-phosphate <=> D-Tagatose 1,6-bisphosphate. CTP + D-Tagatose 6-phosphate <=> CDP + D-Tagatose 1,6-bisphosphate (R03237, EC 2.7.1.11). Catalysed by 6-phosphofructokinase 1: pfkA.
  D-Tagatose 6-phosphate <=> D-Tagatose 1,6-bisphosphate. UTP + D-Tagatose 6-phosphate <=> UDP + D-Tagatose 1,6-bisphosphate (R03238, EC 2.7.1.11). Catalysed by 6-phosphofructokinase 1: pfkA.
  D-Tagatose 6-phosphate <=> D-Tagatose 1,6-bisphosphate. ITP + D-Tagatose 6-phosphate <=> IDP + D-Tagatose 1,6-bisphosphate (R03239, EC 2.7.1.11). Catalysed by 6-phosphofructokinase 1: pfkA.
  4-Aminobutyraldehyde <=> 4-Aminobutanoate. 4-Aminobutyraldehyde + NADP+ + H2O <=> 4-Aminobutanoate + NADPH + H+ (R01986, EC 1.2.1.3). Catalysed by aldehyde dehydrogenase (NAD+): ABN702_08015.
  4-Aminobutyraldehyde <=> 4-Aminobutanoate. 4-Aminobutyraldehyde + NAD+ + H2O <=> 4-Aminobutanoate + NADH + H+ (R02549, EC 1.2.1.3). Catalysed by aldehyde dehydrogenase (NAD+): ABN702_08015.
  3,4-Dihydroxymandelaldehyde <=> 3,4-Dihydroxyphenylethyleneglycol. 3,4-Dihydroxyphenylethyleneglycol + NAD+ <=> 3,4-Dihydroxymandelaldehyde + NADH + H+ (R04880, EC 1.1.1.1). Catalysed by S-(hydroxymethyl)glutathione dehydrogenase / alcohol dehydrogenase: ABN702_17785.
  L-Glutamate 5-semialdehyde <=> L-Glutamate. L-Glutamate 5-semialdehyde + NAD+ + H2O <=> L-Glutamate + NADH + H+ (R00245, EC 1.2.1.88). Catalysed by 1-pyrroline-5-carboxylate dehydrogenase: pruA.
  sn-Glycerol 3-phosphate <=> Glycerol. ATP + Glycerol <=> ADP + sn-Glycerol 3-phosphate (R00847, EC 2.7.1.30). Catalysed by glycerol kinase: glpK (ABN702_14580).
  sn-Glycerol 3-phosphate <=> 1-Acyl-sn-glycerol 3-phosphate. Acyl phosphate + sn-Glycerol 3-phosphate <=> 1-Acyl-sn-glycerol 3-phosphate + Orthophosphate (R12241, EC 2.3.1.275). Catalysed by acyl phosphate:glycerol-3-phosphate acyltransferase: plsY (ABN702_09310).
  N-Acetyl-D-glucosamine 6-phosphate <=> D-Glucosamine 6-phosphate. N-Acetyl-D-glucosamine 6-phosphate + H2O <=> D-Glucosamine 6-phosphate + Acetate (R02059, EC 3.5.1.25). Catalysed by N-acetylglucosamine-6-phosphate deacetylase: nagA (ABN702_11410).
  N-Acetyl-D-glucosamine 6-phosphate <=> N-Acetylmuramic acid 6-phosphate. (R)-Lactate + N-Acetyl-D-glucosamine 6-phosphate <=> N-Acetylmuramic acid 6-phosphate + H2O (R08555, EC 4.2.1.126). Catalysed by N-acetylmuramic acid 6-phosphate etherase: murQ (ABN702_16660).
  CDP-diacylglycerol <=> Phosphatidylglycerophosphate. CDP-diacylglycerol + sn-Glycerol 3-phosphate <=> CMP + Phosphatidylglycerophosphate (R01801, EC 2.7.8.5). Catalysed by CDP-diacylglycerol---glycerol-3-phosphate 3-phosphatidyltransferase: pgsA (ABN702_09830).
  Cardiolipin <=> Phosphatidylglycerol. 2 Phosphatidylglycerol <=> Cardiolipin + Glycerol (R07390, EC 2.7.8.-). Catalysed by cardiolipin synthase A/B: cls (ABN702_13160), cls (ABN702_21350).
  D-Ornithine <=> 5-Amino-2-oxopentanoic acid. D-Ornithine + 2-Oxo acid <=> 5-Amino-2-oxopentanoic acid + D-Amino acid (R02459, EC 2.6.1.21). Catalysed by D-alanine transaminase: dat.
  Peptide <=> L-Proline. Peptide + H2O <=> L-Proline + Peptide (R00135, EC 3.4.11.5). Catalysed by proline iminopeptidase: ABN702_15905, ABN702_22440.
  ITP <=> IDP. ATP + IDP <=> ADP + ITP (R00722, EC 2.7.4.6). Catalysed by nucleoside-diphosphate kinase: ndk.
  Ethanol <=> Acetaldehyde. Ethanol + NAD+ <=> Acetaldehyde + NADH + H+ (R00754, EC 1.1.1.1). Catalysed by S-(hydroxymethyl)glutathione dehydrogenase / alcohol dehydrogenase: ABN702_17785.
  Butanoylphosphate <=> Butanoyl-CoA. Butanoyl-CoA + Orthophosphate <=> CoA + Butanoylphosphate (R01174, EC 2.3.1.19). Catalysed by phosphate butyryltransferase: yqiS (ABN702_05190).
  Acyl-[acyl-carrier protein] <=> trans-2,3-Dehydroacyl-[acyl-carrier protein]. Acyl-[acyl-carrier protein] + NADP+ <=> trans-2,3-Dehydroacyl-[acyl-carrier protein] + NADPH + H+ (R01404, EC 1.3.1.10, 1.3.1.104). Catalysed by enoyl-[acyl-carrier protein] reductase I: fabI; enoyl-[acyl-carrier protein] reductase III: fabL.
  Butanoylphosphate <=> Butanoic acid. ATP + Butanoic acid <=> ADP + Butanoylphosphate (R01688, EC 2.7.2.7). Catalysed by butyrate kinase: buk (ABN702_05200).
  (R)-S-Lactoylglutathione <=> (R)-Lactate. (R)-S-Lactoylglutathione + H2O <=> Glutathione + (R)-Lactate (R01736, EC 3.1.2.6). Catalysed by hydroxyacylglutathione hydrolase: ABN702_04740.
  Imidazole-4-acetaldehyde <=> Imidazole-4-acetate. Imidazole-4-acetaldehyde + NAD+ + H2O <=> Imidazole-4-acetate + NADH + H+ (R04065, EC 1.2.1.3). Catalysed by aldehyde dehydrogenase (NAD+): ABN702_08015.
  Nicotinamide-beta-riboside <=> Nicotinamide. Nicotinamide-beta-riboside + Orthophosphate <=> Nicotinamide + alpha-D-Ribose 1-phosphate (R02294, EC 2.4.2.1). Catalysed by purine-nucleoside phosphorylase: deoD.
  Deoxyuridine <=> Uracil. Deoxyuridine + Orthophosphate <=> Uracil + 2-Deoxy-D-ribose 1-phosphate (R02484, EC 2.4.2.1). Catalysed by purine-nucleoside phosphorylase: deoD.
  2-Deoxy-D-ribose 1-phosphate <=> 2-Deoxy-D-ribose 5-phosphate (R02749, EC 5.4.2.7). Catalysed by phosphopentomutase: deoB.
  2-Deoxy-D-ribose 5-phosphate <=> D-Glyceraldehyde 3-phosphate. 2-Deoxy-D-ribose 5-phosphate <=> D-Glyceraldehyde 3-phosphate + Acetaldehyde (R01066, EC 4.1.2.4). Catalysed by deoxyribose-phosphate aldolase: deoC (ABN702_04260), deoC (ABN702_20870).
  3-Oxoacyl-[acyl-carrier protein] <=> (3R)-3-Hydroxyacyl-[acyl-carrier protein]. (3R)-3-Hydroxyacyl-[acyl-carrier protein] + NADP+ <=> 3-Oxoacyl-[acyl-carrier protein] + NADPH + H+ (R02767, EC 1.1.1.100). Catalysed by 3-oxoacyl-[acyl-carrier protein] reductase: ABN702_09850.
  (3R)-3-Hydroxyacyl-[acyl-carrier protein] <=> trans-2,3-Dehydroacyl-[acyl-carrier protein]. (3R)-3-Hydroxyacyl-[acyl-carrier protein] <=> trans-2,3-Dehydroacyl-[acyl-carrier protein] + H2O (R10208, EC 4.2.1.59). Catalysed by 3-hydroxyacyl-[acyl-carrier-protein] dehydratase: fabZ.
  UDP-N-acetylmuramoyl-L-alanine <=> UDP-N-acetylmuramoyl-L-alanyl-D-glutamate. ATP + UDP-N-acetylmuramoyl-L-alanine + D-Glutamate <=> ADP + Orthophosphate + UDP-N-acetylmuramoyl-L-alanyl-D-glutamate (R02783, EC 6.3.2.9). Catalysed by UDP-N-acetylmuramoylalanine--D-glutamate ligase: murD (ABN702_10630).
  UDP-N-acetylmuramoyl-L-alanyl-gamma-D-glutamyl-L-lysine <=> UDPMurNAc(oyl-L-Ala-D-gamma-Glu-L-Lys-D-Ala-D-Ala). ATP + UDP-N-acetylmuramoyl-L-alanyl-gamma-D-glutamyl-L-lysine + D-Alanyl-D-alanine <=> ADP + Orthophosphate + UDPMurNAc(oyl-L-Ala-D-gamma-Glu-L-Lys-D-Ala-D-Ala) (R04573, EC 6.3.2.10). Catalysed by UDP-N-acetylmuramoyl-tripeptide--D-alanyl-D-alanine ligase: murF.
  UDPMurNAc(oyl-L-Ala-D-gamma-Glu-L-Lys-D-Ala-D-Ala) <=> MurAc(oyl-L-Ala-D-gamma-Glu-L-Lys-D-Ala-D-Ala)-diphospho-undecaprenol. UDPMurNAc(oyl-L-Ala-D-gamma-Glu-L-Lys-D-Ala-D-Ala) + di-trans,poly-cis-Undecaprenyl phosphate <=> UMP + MurAc(oyl-L-Ala-D-gamma-Glu-L-Lys-D-Ala-D-Ala)-diphospho-undecaprenol (R05629, EC 2.7.8.13). Catalysed by phospho-N-acetylmuramoyl-pentapeptide-transferase: mraY.
  3-Mercaptolactate <=> Mercaptopyruvate. 3-Mercaptolactate + NAD+ <=> Mercaptopyruvate + NADH + H+ (R03104, EC 1.1.1.27). Catalysed by L-lactate dehydrogenase: ABN702_04670.
  UDP-N-acetylmuramoyl-L-alanine <=> UDP-N-acetylmuramate. ATP + UDP-N-acetylmuramate + L-Alanine <=> ADP + Orthophosphate + UDP-N-acetylmuramoyl-L-alanine (R03193, EC 6.3.2.8). Catalysed by UDP-N-acetylmuramate--alanine ligase: murC (ABN702_02695).
  4-Trimethylammoniobutanal <=> 4-Trimethylammoniobutanoate. 4-Trimethylammoniobutanal + NAD+ + H2O <=> 4-Trimethylammoniobutanoate + NADH + H+ (R03283, EC 1.2.1.3). Catalysed by aldehyde dehydrogenase (NAD+): ABN702_08015.
  3-Hydroxyphenylacetate <=> 3,4-Dihydroxyphenylacetate. 3-Hydroxyphenylacetate + Oxygen + NADH + H+ <=> 3,4-Dihydroxyphenylacetate + NAD+ + H2O (R03299, EC 1.14.14.9). Catalysed by 4-hydroxyphenylacetate 3-monooxygenase: hpaB.
  Carbamate <=> Carbamoyl phosphate. ATP + Carbamate <=> ADP + Carbamoyl phosphate (R01395, EC 6.3.5.5). Catalysed by carbamoyl-phosphate synthase large subunit: carB; carbamoyl-phosphate synthase small subunit: ABN702_10500.
  D-Allose 6-phosphate <=> D-Allulose 6-phosphate (R09030, EC 5.3.1.6). Catalysed by ribose 5-phosphate isomerase B: ABN702_20850.
  Hydrogen selenide <=> Selenophosphoric acid. ATP + Hydrogen selenide + H2O <=> AMP + Selenophosphoric acid + Orthophosphate (R03595, EC 2.7.9.3). Catalysed by selenide, water dikinase: selD (ABN702_09455).
  Selenophosphoric acid <=> L-Selenocysteinyl-tRNA(Sec). L-Seryl-tRNA(Sec) + Selenophosphoric acid <=> L-Selenocysteinyl-tRNA(Sec) + Orthophosphate (R08219, EC 2.9.1.1). Catalysed by L-seryl-tRNA(Ser) seleniumtransferase: selA (ABN702_09445).
  Glutaminyl-tRNA <=> L-Glutamine. ATP + L-Glutamine + tRNA(Gln) <=> AMP + Diphosphate + Glutaminyl-tRNA (R03652, EC 6.1.1.18). Catalysed by glutaminyl-tRNA synthetase: ABN702_15550.
  Phylloquinone <=> Phylloquinol. Phylloquinone + NADH + H+ <=> Phylloquinol + NAD+ (R03816, EC 1.6.5.2). Catalysed by NAD(P)H dehydrogenase (quinone): wrbA.
  Glutaminyl-tRNA <=> L-Glutamyl-tRNA(Gln). Glutaminyl-tRNA + L-Glutamate + Orthophosphate + ADP <=> L-Glutamyl-tRNA(Gln) + L-Glutamine + ATP + H2O (R03905, EC 6.3.5.7). Catalysed by aspartyl-tRNA(Asn)/glutamyl-tRNA(Gln) amidotransferase subunit A: gatA (ABN702_18305); aspartyl-tRNA(Asn)/glutamyl-tRNA(Gln) amidotransferase subunit B: gatB (ABN702_18300); aspartyl-tRNA(Asn)/glutamyl-tRNA(Gln) amidotransferase subunit C: gatC (ABN702_18310).
  L-Glutamyl-tRNA(Gln) <=> L-Glutamate. ATP + L-Glutamate + tRNA(Gln) <=> AMP + Diphosphate + L-Glutamyl-tRNA(Gln) (R03651, EC 6.1.1.24). Catalysed by nondiscriminating glutamyl-tRNA synthetase: gltX.
  5-Hydroxyindoleacetaldehyde <=> 5-Hydroxyindoleacetate. 5-Hydroxyindoleacetaldehyde + NAD+ + H2O <=> 5-Hydroxyindoleacetate + H+ + NADH (R04903, EC 1.2.1.3). Catalysed by aldehyde dehydrogenase (NAD+): ABN702_08015.
  L-Selenocystathionine <=> Selenohomocysteine. L-Selenocystathionine + H2O <=> Selenohomocysteine + Ammonia + Pyruvate (R04941, EC 4.4.1.13). Catalysed by cysteine-S-conjugate beta-lyase: metC.
  Selenohomocysteine <=> L-Selenomethionine. Selenohomocysteine + 5-Methyltetrahydropteroyltri-L-glutamate <=> L-Selenomethionine + Tetrahydropteroyltri-L-glutamate (R09365, EC 2.1.1.13). Catalysed by 5-methyltetrahydrofolate--homocysteine methyltransferase: metH.
  L-Selenomethionine <=> Methaneselenol. L-Selenomethionine + H2O <=> Methaneselenol + Ammonia + 2-Oxobutanoate (R04770, EC 4.4.1.11). Catalysed by methionine-gamma-lyase: megL.
  L-Selenomethionine <=> Selenomethionyl-tRNA(Met). ATP + L-Selenomethionine + tRNA(Met) <=> AMP + Diphosphate + Selenomethionyl-tRNA(Met) (R04773, EC 6.1.1.10). Catalysed by methionyl-tRNA synthetase: metG (ABN702_20065).
  trans-3-Chloroacrylic acid <=> trans-3-Chloroallyl aldehyde. trans-3-Chloroallyl aldehyde + H2O <=> trans-3-Chloroacrylic acid + 2 H+ (R05237, EC 1.2.1.3). Catalysed by aldehyde dehydrogenase (NAD+): ABN702_08015.
  trans-3-Chloroallyl aldehyde <=> trans-3-Chloro-2-propene-1-ol. trans-3-Chloro-2-propene-1-ol + NAD+ <=> trans-3-Chloroallyl aldehyde + NADH + H+ (R05233, EC 1.1.1.1). Catalysed by S-(hydroxymethyl)glutathione dehydrogenase / alcohol dehydrogenase: ABN702_17785.
  cis-3-Chloroacrylic acid <=> cis-3-Chloroallyl aldehyde. cis-3-Chloroallyl aldehyde + H2O <=> cis-3-Chloroacrylic acid + 2 H+ (R05238, EC 1.2.1.3). Catalysed by aldehyde dehydrogenase (NAD+): ABN702_08015.
  cis-3-Chloroallyl aldehyde <=> cis-3-Chloro-2-propene-1-ol. cis-3-Chloro-2-propene-1-ol + NAD+ <=> cis-3-Chloroallyl aldehyde + NADH + H+ (R05234, EC 1.1.1.1). Catalysed by S-(hydroxymethyl)glutathione dehydrogenase / alcohol dehydrogenase: ABN702_17785.
  Chloroacetic acid <=> Chloroacetaldehyde. Chloroacetaldehyde + NAD+ + H2O <=> Chloroacetic acid + NADH + H+ (R05286, EC 1.2.1.3). Catalysed by aldehyde dehydrogenase (NAD+): ABN702_08015.
  Chloroacetic acid <=> Glycolate. Chloroacetic acid + H2O <=> Glycolate + Hydrochloric acid (R05287, EC 3.8.1.2). Catalysed by 2-haloacid dehalogenase: ABN702_15740.
  L-Allothreonine <=> Glycine. L-Allothreonine <=> Glycine + Acetaldehyde (R06171, EC 4.1.2.48). Catalysed by threonine aldolase: ltaE.
  (R)-Lipoate <=> Lipoyl-AMP. ATP + (R)-Lipoate <=> Diphosphate + Lipoyl-AMP (R07770, EC 6.3.1.20). Catalysed by lipoate---protein ligase: ABN702_13765.
  (S)-2-Aminobutanoate <=> 2-Oxobutanoate. (S)-2-Aminobutanoate + 2-Oxoglutarate <=> 2-Oxobutanoate + L-Glutamate (R10991, EC 2.6.1.42). Catalysed by branched-chain amino acid aminotransferase: ilvE.
  (R)-Lipoate <=> Enzyme N6-(lipoyl)lysine. ATP + (R)-Lipoate + [Lipoyl-carrier protein]-L-lysine <=> Protein N6-(lipoyl)lysine + AMP + Diphosphate (R11143, EC 6.3.1.20). Catalysed by lipoate---protein ligase: ABN702_13765.
  Acyl-[acyl-carrier protein] <=> Acyl phosphate. Acyl-[acyl-carrier protein] + Orthophosphate <=> Acyl phosphate + Acyl-carrier protein (R12240, EC 2.3.1.274). Catalysed by phosphate acyltransferase: plsX (ABN702_10335).
  (R)-Lipoate <=> Lipoylprotein. ATP + (R)-Lipoate + Glycine cleavage system H <=> Lipoylprotein + AMP + Diphosphate (R12433, EC 6.3.1.20). Catalysed by lipoate---protein ligase: ABN702_13765.
  Dihydrolipoate <=> Dihydrolipoyl-AMP. ATP + Dihydrolipoate <=> Dihydrolipoyl-AMP + Diphosphate (R12434). Catalysed by lipoate---protein ligase: ABN702_13765.
  Acyl-[acyl-carrier protein] + Malonyl-[acyl-carrier protein] <=> 3-Oxoacyl-[acyl-carrier protein] + CO2 + Acyl-carrier protein (R02768, EC 2.3.1.179). Catalysed by 3-oxoacyl-[acyl-carrier-protein] synthase II: fabF.

## Other genes on the map
  atpB (ABN702_21545): F-type H+-transporting ATPase subunit a [K02108]
  atpF (ABN702_21555): F-type H+-transporting ATPase subunit b [K02109]
  atpE (ABN702_21550): F-type H+-transporting ATPase subunit c [K02110]
  atpA (ABN702_21565): F-type H+/Na+-transporting ATPase subunit alpha [K02111; EC 7.1.2.2, 7.2.2.1]
  ABN702_21580: F0F1 ATP synthase subunit epsilon [K02114]
  ctaE (ABN702_10850): cytochrome c oxidase subunit III [K02276; EC 7.1.1.9]
  ctaF (ABN702_10845): cytochrome c oxidase subunit IV [K02277; EC 7.1.1.9]
  qcrB (ABN702_07085): quinol---cytochrome c reductase cytochrome b subunit, bacillus type [K03887; EC 7.1.1.8]
  ABN702_07215: PBP1A family penicillin-binding protein [K05366; EC 2.4.99.28, 3.4.16.4]
  ABN702_07940: M15 family metallopeptidase [K07260; EC 3.4.17.14]
  vanY (ABN702_09170): VanY-A/VanY-F/VanY-M family D-Ala-D-Ala carboxypeptidase [K07260; EC 3.4.17.14]
  ABN702_04515: penicillin-binding protein 2 [K21465]
  asbD (ABN702_22315): aryl carrier protein AsbD [K24111]

This pathway is Metabolic pathways - Bacillus haimaensis.
KEGG pathway bham01100

## Modules complete in this genome
  Cysteine biosynthesis, serine => cysteine (M00021)
  Shikimate pathway, phosphoenolpyruvate + erythrose-4P => chorismate (M00022)
  Histidine biosynthesis, PRPP => histidine (M00026)
  Ornithine biosynthesis, glutamate => ornithine (M00028)
  Pyrimidine degradation, uracil => beta-alanine, thymine => 3-aminoisobutanoate (M00046)
  Adenine ribonucleotide biosynthesis, IMP => ADP,ATP (M00049)
  Guanine ribonucleotide biosynthesis, IMP => GDP,GTP (M00050)
  Methionine salvage pathway (M00034)
  beta-Oxidation, acyl-CoA synthesis (M00086)
  Formaldehyde assimilation, ribulose monophosphate pathway (M00345)
  Histidine degradation, histidine => N-formiminoglutamate => glutamate (M00045)
  Citrate cycle, first carbon oxidation, oxaloacetate => 2-oxoglutarate (M00010)
  Citrate cycle, second carbon oxidation, 2-oxoglutarate => oxaloacetate (M00011)
  Glyoxylate cycle (M00012)
  Glycolysis, core module involving three-carbon compounds (M00002)
  Gluconeogenesis, oxaloacetate => fructose-6P (M00003)
  Glycolysis (Embden-Meyerhof pathway), glucose => pyruvate (M00001)
  Menaquinone biosynthesis, chorismate (+ polyprenyl-PP) => menaquinol (M00116)
  Pantothenate biosynthesis, valine/L-aspartate => pantothenate (M00119)
  Lysine biosynthesis, acetyl-DAP pathway, aspartate => lysine (M00525)
  Pentose phosphate pathway, non-oxidative phase, fructose-6P => ribose-5P (M00007)
  Proline biosynthesis, glutamate => proline (M00015)
  Coenzyme A biosynthesis, pantothenate => CoA (M00120)
  Cobalamin biosynthesis, cobyrinate a,c-diamide => cobalamin (M00122)
  Cytochrome bc1 complex respiratory unit (M00151)
  Cytochrome c oxidase, prokaryotes (M00155)
  F-type ATPase, prokaryotes and chloroplasts (M00157)
  Phosphate acetyltransferase-acetate kinase pathway, acetyl-CoA => acetate (M00579)
  Leucine biosynthesis, 2-oxoisovalerate => 2-oxoisocaproate (M00432)
  Fatty acid biosynthesis, elongation (M00083)
  Phosphatidylethanolamine (PE) biosynthesis, PA => PS => PE (M00093)
  Glycogen biosynthesis, glucose-1P => glycogen/starch (M00854)
  Lipoic acid biosynthesis, animals and bacteria, octanoyl-ACP => dihydrolipoyl-H => dihydrolipoyl-E2 (M00883)
  Proline metabolism (M00972)
  UDP-GlcNAc biosynthesis, prokaryotes, Fru-6P => UDP-GlcNAc (M00909)
  Pyridoxal phosphate biosynthesis, R5P + glyceraldehyde-3P + glutamine => pyridoxal-P (M00916)
  UDP-MurNAc biosynthesis, Fru-6P => UDP-MurNAc (M00995)
  PreQ1 biosynthesis, GTP => 7-Aminomethyl-7-deazaguanine (M00988)
  Petrobactin biosynthesis, spermidine => petrobactin (M01060)
